Exchange and demand reactions in an organism or community that the file does not name
Subsystem of SRR9219909.asm1 (Gibbons-Lab/2021_microbiome_course_data), a genome-scale metabolic model of an organism or community that the file does not name. It holds 246 reactions.

Boundary reactions, cytosol, leaves the system: 2-Octaprenyl-6-hydroxyphenol; P-Cresol; Lipoate (protein bound).
Boundary reactions, extracellular space, both ways: (R)-Propane-1,2-diol; (S)-Propane-1,2-diol; 1,4-alpha-D-glucan; 2,5-diketo-D-gluconate; 2-Dehydro-3-deoxy-D-gluconate; N 2 methyl 3 5 dinitrophenyl 4 methyl 3 5 dinitroaniline; 2 methylpropanoic acid; 2-Phosphoglycolate; 3,4-Dihydroxybenzoate; N N bis 3 5 dinitrotolyl amine; 3 AMP; 3 CMP; Guanosine 3 phosphate; 3 methylbutanoic acid; 3-Oxoadipate; 3 UMP; 4-Aminobutanoate; 4-Amino-5-hydroxymethyl-2-methylpyrimidine; 4-Hydroxy-benzyl alcohol; 4-Hydroxybenzoate; Trans 4 Hydroxy L proline; 4 Oxopentanoate; 5-Dehydro-D-gluconate; 5'-deoxyribose; L-alanine-L-glutamate; Alpha L Arabinan; L-Cysteate; 3 Hydroxy 4Z decenic acid; 3 hydroxydecanoic acid; 3 hydroxyoctanoic acid; 3 Hydroxytetradecanoic acid; D-Arabitol; L Arabinitol; Acetoacetate; Acetaldehyde; N-Acetyl-D-glucosamine; N-Acetyl-D-mannosamine; N-Acetylneuraminate; R Acetoin; Acetamide; Adenine; Adenosine; 2-Oxoglutarate; Beta-Alanine; Ala L asp L; Ala L glu L; D-Alanine; L-Alanine; D-Alanyl-D-alanine; N-Acetyl-D-glucosamine(anhydrous)N-Acetylmuramic acid; L-Arabinose; Alpha-L-Arabinan (3 subunits); Arbutin; L-Arginine; L-Ascorbate; L-Asparagine; L-Aspartate; Biotin; Benzoate; Benzyl alcohol; Calcium; Cellobiose; Cys Gly; Choline; N,N'-diacetylchitobiose; Citrate; Chloride; CO2; Carbon monoxide; Coenzyme A; Co2+; Creatine cytosol; L-Carnitine; Creatinine; Copper; L-Cysteine; Decanoate (n-C10:0); Dextrin; 4,5-dihydroxy-2,3-pentanedione; Deoxyribose; 1-deoxy-D-xylulose; Enterochelin; Ethanolamine; Fe2+; Iron (Fe3+); Fe(III)dicitrate; Ferrypyoverdine P putida KT2440 specific; Fe-enterobactin; Folate; D-Fructose; L-fuculose; D-Glucose 1-phosphate; Sn-Glycero-3-phosphocholine; Sn-Glycero-3-phosphoethanolamine; Glycerophosphoglycerol; Sn-Glycero-3-phospho-1-inositol; Glycerophosphoserine; Beta D-Galactose; D-Galactose; Galactitol; D-Glucosamine; Glycolaldehyde; D-Glucose; Alpha D-glucose; D Gluconate; D-Gluconate; D-Glucarate; L-Glutamine; L-Glutamate; Beta-1,3/1,4-glucan (Barley, n=4, Glc beta1->3,4 Glc); Beta-1,3/1,4-glucan (Barley, n=6, Glc beta1->3,4 Glc); Glutarate; Gly asn L; Gly asp L; Glycine; Gly glu L; Gly pro L C7H12N2O3; D-Glyceraldehyde; Glycine betaine; Glycerol 2-phosphate; Glycerol 3-phosphate; Glycerol; Glycolate; Reduced glutathione; Guanine; H2O; Hydrogen sulfide; H+; Bicarbonate; L-Histidine; Hydroquinone; Hexanoate (n-C6:0); Hypoxanthine; Isobutanol; L-Idonate; L-Isoleucine; Myo-Inositol; Iron bound extracellular staphyloferrin A; Iron bound extracellular staphyloferrin B; Potassium; Lactose; L-Leucine; Lipoate; Laminaribiose; L-Lysine; D-Malate; Maltose; Maltoheptaose; Maltohexaose; Maltotriose.
Boundary reactions, extracellular space, both ways: Maltotetraose; D-Mannose; Mannobiose (beta-1,4); Mannotriose (beta-1,4); Melibiose; Methanol; Met L ala L C8H16N2O3S; D-Methionine; L-Methionine; L methionine R oxide; L Methionine S oxide; L-methionine-R-sulfoxide; L-Methionine Sulfoxide; Magnesium; S-Methyl-L-methionine; Manganese; D-Mannitol 1-phosphate; D-Mannitol; Molybdate; Methanesulfonate; Nicotinamide; Ammonium; NMN; Nitrite; Nitrate; O2; Octadecenoate (n-C18:1); Octanoate (n-C8:0); Ornithine; Phenylacetaldehyde; Phenylethyl alcohol; Phenethylamine; L-Phenylalanine; Protoheme; Phosphate; (R)-Pantothenate; Propionate (n-C3:0); Propanoyl phosphate; Diphosphate; L-Proline; Proline-histidine-glutamine tripeptide; O-Phospho-L-serine; Putrescine; Pyoverdine P putida specific; Pyruvate; Alpha-D-Ribose 5-phosphate; Raffinose; Ribitol; D-Ribose; Riboflavin C17H20N4O6; L-Rhamnose; Sulfur; Salmochelin-S4; Salmochelin-S4-Fe-III; D-Sorbitol; Selenate; D-Serine; L-Serine; Serine-glutamine-glycine tripeptide; Shikimate; Selenite; Sulfate; Spermidine; Starch; Staphyloferrin A; Staphyloferrin B; Succinate; Sucrose; L-tartrate; Taurine; Thiamin; L-Threonine; L-Threonine O-3-phosphate; 2 4 6 Trinitrotoluene; Trehalose; L-Tryptophan; Thiosulfate; Trithionate; L-Tyrosine; Undecaprenyl diphosphate; Undecaprenyl phosphate; UMP; Uracil; Urate; Urea; Uridine; L-Valine; Xanthine; Xylotriose; D-Xylose; Xylan (4 backbone units, 1 glcur side chain); Xylobiose; Zinc.